Pathway: Biosynthesis of secondary metabolites - Methyloradius palustris (part 1 of 2)
KEGG pathway mpau01110
Organism: Methyloradius palustris (Prokaryotes > Bacteria > Betaproteobacteria > Methyloradius)
Derived from the reference map by orthology, which does not show that the pathway is active here.
Only part of this genome's gene assignments is listed here.
Class: Pathway map

[Valine/isoleucine biosynthesis, pyruvate => valine / 2-oxobutanoate => isoleucine (module M00019, complete in this genome)]
1. Pyruvate <=> (S)-2-Acetolactate. (S)-2-Acetolactate + CO2 <=> 2 Pyruvate (R00226, EC 2.2.1.6). Catalysed by acetolactate synthase I/II/III large subunit: ZMTM_15470, ilvI (ZMTM_20100); acetolactate synthase I/III small subunit: ilvH (ZMTM_20110).
2. (S)-2-Acetolactate <=> 3-Hydroxy-3-methyl-2-oxobutanoic acid (R05071, EC 1.1.1.86). Catalysed by ketol-acid reductoisomerase: ilvC (ZMTM_20120).
3. 3-Hydroxy-3-methyl-2-oxobutanoic acid <=> (R)-2,3-Dihydroxy-3-methylbutanoate. (R)-2,3-Dihydroxy-3-methylbutanoate + NADP+ <=> 3-Hydroxy-3-methyl-2-oxobutanoic acid + NADPH + H+ (R04440, EC 1.1.1.86). Catalysed by ketol-acid reductoisomerase: ilvC.
- Alternative to steps 2-3: (S)-2-Acetolactate => (R)-2,3-Dihydroxy-3-methylbutanoate. (R)-2,3-Dihydroxy-3-methylbutanoate + NADP+ <=> (S)-2-Acetolactate + NADPH + H+ (R04439, EC 1.1.1.86). Catalysed by ketol-acid reductoisomerase: ilvC.
4. (R)-2,3-Dihydroxy-3-methylbutanoate <=> 3-Methyl-2-oxobutanoic acid. (R)-2,3-Dihydroxy-3-methylbutanoate <=> 3-Methyl-2-oxobutanoic acid + H2O (R04441, EC 4.2.1.9). Catalysed by dihydroxy-acid dehydratase: ilvD1 (ZMTM_03190).
5. 3-Methyl-2-oxobutanoic acid <=> L-Valine. L-Valine + 2-Oxoglutarate <=> 3-Methyl-2-oxobutanoic acid + L-Glutamate (R01214, EC 2.6.1.42). Catalysed by branched-chain amino acid aminotransferase: ilvE (ZMTM_06610).
6. New starting compound: 2-Oxobutanoate <=> (S)-2-Aceto-2-hydroxybutanoate. Pyruvate + 2-Oxobutanoate <=> (S)-2-Aceto-2-hydroxybutanoate + CO2 (R08648, EC 2.2.1.6). Catalysed by acetolactate synthase I/II/III large subunit: ZMTM_15470, ilvI; acetolactate synthase I/III small subunit: ilvH.
7. (S)-2-Aceto-2-hydroxybutanoate <=> (R)-3-Hydroxy-3-methyl-2-oxopentanoate (R05069, EC 1.1.1.86). Catalysed by ketol-acid reductoisomerase: ilvC.
8. (R)-3-Hydroxy-3-methyl-2-oxopentanoate <=> (R)-2,3-Dihydroxy-3-methylpentanoate. (R)-2,3-Dihydroxy-3-methylpentanoate + NADP+ <=> (R)-3-Hydroxy-3-methyl-2-oxopentanoate + NADPH + H+ (R05068, EC 1.1.1.86). Catalysed by ketol-acid reductoisomerase: ilvC.
9. (R)-2,3-Dihydroxy-3-methylpentanoate <=> (S)-3-Methyl-2-oxopentanoic acid. (R)-2,3-Dihydroxy-3-methylpentanoate <=> (S)-3-Methyl-2-oxopentanoic acid + H2O (R05070, EC 4.2.1.9). Catalysed by dihydroxy-acid dehydratase: ilvD1.
10. (S)-3-Methyl-2-oxopentanoic acid <=> L-Isoleucine. L-Isoleucine + 2-Oxoglutarate <=> (S)-3-Methyl-2-oxopentanoic acid + L-Glutamate (R02199, EC 2.6.1.42). Catalysed by branched-chain amino acid aminotransferase: ilvE.

[Heme biosynthesis, plants and bacteria, glutamate => heme (module M00121, complete in this genome)]
1. L-Glutamate <=> L-Glutamyl-tRNA(Glu). tRNA(Glu) + L-Glutamate + ATP <=> L-Glutamyl-tRNA(Glu) + Diphosphate + AMP (R05578, EC 6.1.1.17). Catalysed by glutamyl-tRNA synthetase: gltX (ZMTM_14920).
2. L-Glutamyl-tRNA(Glu) <=> (S)-4-Amino-5-oxopentanoate. L-Glutamyl-tRNA(Glu) + NADPH + H+ <=> (S)-4-Amino-5-oxopentanoate + tRNA(Glu) + NADP+ (R04109, EC 1.2.1.70). Catalysed by glutamyl-tRNA reductase: hemA (ZMTM_23430).
3. (S)-4-Amino-5-oxopentanoate <=> 5-Aminolevulinate. 5-Aminolevulinate <=> (S)-4-Amino-5-oxopentanoate (R02272, EC 5.4.3.8). Catalysed by glutamate-1-semialdehyde 2,1-aminomutase: ZMTM_12720, hemL (ZMTM_25140).
4. 5-Aminolevulinate <=> Porphobilinogen. 2 5-Aminolevulinate <=> Porphobilinogen + 2 H2O (R00036, EC 4.2.1.24). Catalysed by porphobilinogen synthase: hemB (ZMTM_23350).
5. Porphobilinogen <=> Hydroxymethylbilane. 4 Porphobilinogen + H2O <=> Hydroxymethylbilane + 4 Ammonia (R00084, EC 2.5.1.61). Catalysed by hydroxymethylbilane synthase: hemC (ZMTM_00410).
6. Hydroxymethylbilane <=> Uroporphyrinogen III. Hydroxymethylbilane <=> Uroporphyrinogen III + H2O (R03165, EC 4.2.1.75). Catalysed by uroporphyrinogen-III synthase: hemD (ZMTM_00400); uroporphyrinogen III methyltransferase / synthase: ZMTM_00390.
7. Uroporphyrinogen III <=> Coproporphyrinogen III. Uroporphyrinogen III <=> Coproporphyrinogen III + 4 CO2 (R03197, EC 4.1.1.37). Catalysed by uroporphyrinogen decarboxylase: hemE (ZMTM_25110).
8. Coproporphyrinogen III <=> Protoporphyrinogen IX. Coproporphyrinogen III + Oxygen <=> Protoporphyrinogen IX + 2 CO2 + 2 H2O (R03220, EC 1.3.3.3). Catalysed by coproporphyrinogen III oxidase: hemF (ZMTM_03230). Alternatively: Coproporphyrinogen III + 2 S-Adenosyl-L-methionine <=> Protoporphyrinogen IX + 2 CO2 + 2 L-Methionine + 2 5'-Deoxyadenosine (R06895, EC 1.3.98.3). Catalysed by oxygen-independent coproporphyrinogen III oxidase: hemN (ZMTM_05400).
9. Protoporphyrinogen IX => Protoporphyrin. Protoporphyrinogen IX + 3 Acceptor <=> Protoporphyrin + 3 Reduced acceptor (R12605, EC 1.3.99.-). Catalysed by protoporphyrinogen IX oxidase: ZMTM_04250.
10. Protoporphyrin <=> Heme. Protoporphyrin + Fe2+ <=> Heme + 2 H+ (R00310, EC 4.98.1.1). Catalysed by protoporphyrin/coproporphyrin ferrochelatase: hemH (ZMTM_18060).

[Histidine biosynthesis, PRPP => histidine (module M00026, complete in this genome)]
1. 5-Phospho-alpha-D-ribose 1-diphosphate <=> 1-(5-Phospho-D-ribosyl)-ATP. 1-(5-Phospho-D-ribosyl)-ATP + Diphosphate <=> ATP + 5-Phospho-alpha-D-ribose 1-diphosphate (R01071, EC 2.4.2.17). Catalysed by ATP phosphoribosyltransferase: hisG (ZMTM_02430); ATP phosphoribosyltransferase regulatory subunit: hisZ (ZMTM_14860).
2. 1-(5-Phospho-D-ribosyl)-ATP <=> Phosphoribosyl-AMP. 1-(5-Phospho-D-ribosyl)-ATP + H2O <=> Phosphoribosyl-AMP + Diphosphate (R04035, EC 3.6.1.31). Catalysed by phosphoribosyl-ATP pyrophosphohydrolase: hisE (ZMTM_02520).
3. Phosphoribosyl-AMP <=> 5-(5-Phospho-D-ribosylaminoformimino)-1-(5-phosphoribosyl)-imidazole-4-carboxamide. Phosphoribosyl-AMP + H2O <=> 5-(5-Phospho-D-ribosylaminoformimino)-1-(5-phosphoribosyl)-imidazole-4-carboxamide (R04037, EC 3.5.4.19). Catalysed by phosphoribosyl-AMP cyclohydrolase: hisI (ZMTM_02510).
4. 5-(5-Phospho-D-ribosylaminoformimino)-1-(5-phosphoribosyl)-imidazole-4-carboxamide <=> N-(5'-Phospho-D-1'-ribulosylformimino)-5-amino-1-(5''-phospho-D-ribosyl)-4-imidazolecarboxamide (R04640, EC 5.3.1.16). Catalysed by phosphoribosylformimino-5-aminoimidazole carboxamide ribotide isomerase: hisA (ZMTM_02490), ZMTM_11910.
5. N-(5'-Phospho-D-1'-ribulosylformimino)-5-amino-1-(5''-phospho-D-ribosyl)-4-imidazolecarboxamide <=> D-erythro-1-(Imidazol-4-yl)glycerol 3-phosphate. N-(5'-Phospho-D-1'-ribulosylformimino)-5-amino-1-(5''-phospho-D-ribosyl)-4-imidazolecarboxamide + L-Glutamine <=> D-erythro-1-(Imidazol-4-yl)glycerol 3-phosphate + 1-(5'-Phosphoribosyl)-5-amino-4-imidazolecarboxamide + L-Glutamate (R04558, EC 4.3.2.10). Catalysed by imidazole glycerol-phosphate synthase subunit HisF: hisF (ZMTM_02500); imidazole glycerol-phosphate synthase subunit HisH: hisH (ZMTM_02480).
6. D-erythro-1-(Imidazol-4-yl)glycerol 3-phosphate <=> 3-(Imidazol-4-yl)-2-oxopropyl phosphate. D-erythro-1-(Imidazol-4-yl)glycerol 3-phosphate <=> 3-(Imidazol-4-yl)-2-oxopropyl phosphate + H2O (R03457, EC 4.2.1.19). Catalysed by imidazoleglycerol-phosphate dehydratase: hisB (ZMTM_02470).
7. 3-(Imidazol-4-yl)-2-oxopropyl phosphate <=> L-Histidinol phosphate. L-Histidinol phosphate + 2-Oxoglutarate <=> 3-(Imidazol-4-yl)-2-oxopropyl phosphate + L-Glutamate (R03243, EC 2.6.1.9). Catalysed by histidinol-phosphate aminotransferase: hisC (ZMTM_02450), hisC2 (ZMTM_11570).
8. L-Histidinol phosphate <=> L-Histidinol. Reaction R03013.
9. L-Histidinol <=> L-Histidinal. L-Histidinol + NAD+ <=> L-Histidinal + NADH + H+ (R03012, EC 1.1.1.23). Catalysed by histidinol dehydrogenase: hisD (ZMTM_02440).
10. L-Histidinal <=> L-Histidine. L-Histidinal + H2O + NAD+ <=> L-Histidine + NADH + H+ (R01163, EC 1.1.1.23). Catalysed by histidinol dehydrogenase: hisD.

[Siroheme biosynthesis, glutamyl-tRNA => siroheme (module M00846, complete in this genome)]
1. L-Glutamyl-tRNA(Glu) <=> (S)-4-Amino-5-oxopentanoate. Reaction R04109 (hemA), as in step 2 of module M00121.
2. (S)-4-Amino-5-oxopentanoate <=> 5-Aminolevulinate. Reaction R02272 (ZMTM_12720, hemL), as in step 3 of module M00121.
3. 5-Aminolevulinate <=> Porphobilinogen. Reaction R00036 (hemB), as in step 4 of module M00121.
4. Porphobilinogen <=> Hydroxymethylbilane. Reaction R00084 (hemC), as in step 5 of module M00121.
5. Hydroxymethylbilane <=> Uroporphyrinogen III. Reaction R03165 (hemD, ZMTM_00390), as in step 6 of module M00121.
6. Uroporphyrinogen III <=> Precorrin 2. 2 S-Adenosyl-L-methionine + Uroporphyrinogen III <=> 2 S-Adenosyl-L-homocysteine + Precorrin 2 (R03194, EC 2.1.1.107). Catalysed by uroporphyrin-III C-methyltransferase / precorrin-2 dehydrogenase / sirohydrochlorin ferrochelatase: cysG (ZMTM_06930); uroporphyrin-III C-methyltransferase: cobA (ZMTM_03960); uroporphyrinogen III methyltransferase / synthase: ZMTM_00390.
7. Precorrin 2 <=> Sirohydrochlorin. Precorrin 2 + NAD+ <=> Sirohydrochlorin + NADH + H+ (R03947, EC 1.3.1.76). Catalysed by uroporphyrin-III C-methyltransferase / precorrin-2 dehydrogenase / sirohydrochlorin ferrochelatase: cysG.
8. Sirohydrochlorin <=> Siroheme. Siroheme + 2 H+ <=> Fe2+ + Sirohydrochlorin (R02864, EC 4.99.1.4). Catalysed by uroporphyrin-III C-methyltransferase / precorrin-2 dehydrogenase / sirohydrochlorin ferrochelatase: cysG.

[Shikimate pathway, phosphoenolpyruvate + erythrose-4P => chorismate (module M00022, complete in this genome)]
1. Phosphoenolpyruvate + D-Erythrose 4-phosphate <=> 2-Dehydro-3-deoxy-D-arabino-heptonate 7-phosphate. Phosphoenolpyruvate + D-Erythrose 4-phosphate + H2O <=> 2-Dehydro-3-deoxy-D-arabino-heptonate 7-phosphate + Orthophosphate (R01826, EC 2.5.1.54). Catalysed by 3-deoxy-7-phosphoheptulonate synthase: aroG (ZMTM_11110).
2. 2-Dehydro-3-deoxy-D-arabino-heptonate 7-phosphate <=> 3-Dehydroquinate. 2-Dehydro-3-deoxy-D-arabino-heptonate 7-phosphate <=> 3-Dehydroquinate + Orthophosphate (R03083, EC 4.2.3.4). Catalysed by 3-dehydroquinate synthase: aroB_1 (ZMTM_15480), aroB_2 (ZMTM_23260).
3. 3-Dehydroquinate <=> 3-Dehydroshikimate. 3-Dehydroquinate <=> 3-Dehydroshikimate + H2O (R03084, EC 4.2.1.10). Catalysed by 3-dehydroquinate dehydratase II: aroQ (ZMTM_00330).
4. 3-Dehydroshikimate <=> Shikimate. Shikimate + NADP+ <=> 3-Dehydroshikimate + NADPH + H+ (R02413, EC 1.1.1.25). Catalysed by shikimate dehydrogenase: aroE (ZMTM_23160).
5. Shikimate <=> Shikimate 3-phosphate. ATP + Shikimate <=> ADP + Shikimate 3-phosphate (R02412, EC 2.7.1.71). Catalysed by shikimate kinase: aroK (ZMTM_23270).
6. Shikimate 3-phosphate <=> 5-O-(1-Carboxyvinyl)-3-phosphoshikimate. Phosphoenolpyruvate + Shikimate 3-phosphate <=> Orthophosphate + 5-O-(1-Carboxyvinyl)-3-phosphoshikimate (R03460, EC 2.5.1.19). Catalysed by 3-phosphoshikimate 1-carboxyvinyltransferase: ZMTM_09840.
7. 5-O-(1-Carboxyvinyl)-3-phosphoshikimate <=> Chorismate. 5-O-(1-Carboxyvinyl)-3-phosphoshikimate <=> Chorismate + Orthophosphate (R01714, EC 4.2.3.5). Catalysed by chorismate synthase: aroC (ZMTM_20310).

[Tryptophan biosynthesis, chorismate => tryptophan (module M00023, complete in this genome)]
1. Chorismate <=> Anthranilate. Chorismate + Ammonia <=> Anthranilate + Pyruvate + H2O (R00985, EC 4.1.3.27). Catalysed by anthranilate synthase component I: trpE (ZMTM_23410); anthranilate synthase component II: trpG (ZMTM_23390). Alternatively: Chorismate + L-Glutamine <=> Anthranilate + Pyruvate + L-Glutamate (R00986, EC 4.1.3.27). Catalysed by anthranilate synthase component I: trpE; anthranilate synthase component II: trpG.
2. Anthranilate <=> N-(5-Phospho-D-ribosyl)anthranilate. N-(5-Phospho-D-ribosyl)anthranilate + Diphosphate <=> Anthranilate + 5-Phospho-alpha-D-ribose 1-diphosphate (R01073, EC 2.4.2.18). Catalysed by anthranilate phosphoribosyltransferase: trpD (ZMTM_23380).
3. N-(5-Phospho-D-ribosyl)anthranilate <=> 1-(2-Carboxyphenylamino)-1-deoxy-D-ribulose 5-phosphate (R03509, EC 5.3.1.24). Catalysed by phosphoribosylanthranilate isomerase: trpF (ZMTM_11410).
4. 1-(2-Carboxyphenylamino)-1-deoxy-D-ribulose 5-phosphate <=> Indoleglycerol phosphate. 1-(2-Carboxyphenylamino)-1-deoxy-D-ribulose 5-phosphate <=> Indoleglycerol phosphate + CO2 + H2O (R03508, EC 4.1.1.48). Catalysed by indole-3-glycerol phosphate synthase: trpC (ZMTM_23360).
5. Indoleglycerol phosphate <=> L-Tryptophan. L-Serine + Indoleglycerol phosphate <=> L-Tryptophan + D-Glyceraldehyde 3-phosphate + H2O (R02722, EC 4.2.1.20). Catalysed by tryptophan synthase alpha chain: trpA (ZMTM_11430); tryptophan synthase beta chain: trpB (ZMTM_11420).

[Threonine biosynthesis, aspartate => homoserine => threonine (module M00018, complete in this genome)]
1. L-Aspartate <=> 4-Phospho-L-aspartate. ATP + L-Aspartate <=> ADP + 4-Phospho-L-aspartate (R00480, EC 2.7.2.4). Catalysed by aspartate kinase: ZMTM_06110.
2. 4-Phospho-L-aspartate <=> L-Aspartate 4-semialdehyde. L-Aspartate 4-semialdehyde + Orthophosphate + NADP+ <=> 4-Phospho-L-aspartate + NADPH + H+ (R02291, EC 1.2.1.11). Catalysed by aspartate-semialdehyde dehydrogenase: asd (ZMTM_11380).
3. L-Aspartate 4-semialdehyde <=> L-Homoserine. L-Homoserine + NAD+ <=> L-Aspartate 4-semialdehyde + NADH + H+ (R01773, EC 1.1.1.3). Catalysed by homoserine dehydrogenase: ZMTM_16450. Alternatively: L-Homoserine + NADP+ <=> L-Aspartate 4-semialdehyde + NADPH + H+ (R01775, EC 1.1.1.3). Catalysed by homoserine dehydrogenase: ZMTM_16450.
4. L-Homoserine <=> O-Phospho-L-homoserine. ATP + L-Homoserine <=> ADP + O-Phospho-L-homoserine (R01771, EC 2.7.1.39). Catalysed by homoserine kinase type II: thrB (ZMTM_03370).
5. O-Phospho-L-homoserine <=> L-Threonine. O-Phospho-L-homoserine + H2O <=> L-Threonine + Orthophosphate (R01466, EC 4.2.3.1). Catalysed by threonine synthase: thrC (ZMTM_16440).

[Leucine biosynthesis, 2-oxoisovalerate => 2-oxoisocaproate (module M00432, complete in this genome)]
1. 3-Methyl-2-oxobutanoic acid + Acetyl-CoA <=> alpha-Isopropylmalate. alpha-Isopropylmalate + CoA <=> Acetyl-CoA + 3-Methyl-2-oxobutanoic acid + H2O (R01213, EC 2.3.3.13). Catalysed by 2-isopropylmalate synthase: leuA (ZMTM_04560).
2. alpha-Isopropylmalate <=> (2R,3S)-3-Isopropylmalate. alpha-Isopropylmalate <=> 2-Isopropylmaleate + H2O (R03968, EC 4.2.1.33). Catalysed by 3-isopropylmalate/(R)-2-methylmalate dehydratase large subunit: leuC (ZMTM_11350); 3-isopropylmalate/(R)-2-methylmalate dehydratase small subunit: leuD (ZMTM_11360). Then: (2R,3S)-3-Isopropylmalate <=> 2-Isopropylmaleate + H2O (R04001, EC 4.2.1.33). Catalysed by 3-isopropylmalate/(R)-2-methylmalate dehydratase large subunit: leuC; 3-isopropylmalate/(R)-2-methylmalate dehydratase small subunit: leuD.
3. (2R,3S)-3-Isopropylmalate => 4-Methyl-2-oxopentanoate. (2R,3S)-3-Isopropylmalate + NAD+ <=> (2S)-2-Isopropyl-3-oxosuccinate + NADH + H+ (R04426, EC 1.1.1.85). Catalysed by 3-isopropylmalate dehydrogenase: leuB (ZMTM_11370). Then: 4-Methyl-2-oxopentanoate + CO2 <=> (2S)-2-Isopropyl-3-oxosuccinate (R01652). Non-enzymatic.

[dTDP-L-Rha biosynthesis, Glc-1P => dTDP-L-Rha (module M00793, complete in this genome)]
1. D-Glucose 1-phosphate <=> dTDP-glucose. dTTP + D-Glucose 1-phosphate <=> Diphosphate + dTDP-glucose (R02328, EC 2.7.7.24). Catalysed by glucose-1-phosphate thymidylyltransferase: rfbA (ZMTM_05170), rmlA (ZMTM_12250).
2. dTDP-glucose <=> dTDP-4-oxo-6-deoxy-D-glucose. dTDP-glucose <=> dTDP-4-oxo-6-deoxy-D-glucose + H2O (R06513, EC 4.2.1.46). Catalysed by dTDP-glucose 4,6-dehydratase: rmlB_1 (ZMTM_05150), rmlB_2 (ZMTM_12240), ZMTM_15450.
3. dTDP-4-oxo-6-deoxy-D-glucose <=> dTDP-4-dehydro-beta-L-rhamnose (R06514, EC 5.1.3.13). Catalysed by dTDP-4-dehydrorhamnose 3,5-epimerase: rmlC (ZMTM_05180), ZMTM_12260.
4. dTDP-4-dehydro-beta-L-rhamnose <=> dTDP-L-rhamnose. dTDP-L-rhamnose + NADP+ <=> dTDP-4-dehydro-beta-L-rhamnose + NADPH + H+ (R02777, EC 1.1.1.133). Catalysed by dTDP-4-dehydrorhamnose reductase: rmlD_1 (ZMTM_05160), rmlD_2 (ZMTM_12280).

[Riboflavin biosynthesis, plants and bacteria, GTP => riboflavin/FMN/FAD (module M00125, partly present)]
1. GTP <=> 2,5-Diamino-6-(5-phospho-D-ribosylamino)pyrimidin-4(3H)-one. GTP + 4 H2O <=> Formate + 2,5-Diamino-6-(5-phospho-D-ribosylamino)pyrimidin-4(3H)-one + 2 Orthophosphate (R00425, EC 3.5.4.25). Catalysed by GTP cyclohydrolase II: ribA (ZMTM_23000); 3,4-dihydroxy 2-butanone 4-phosphate synthase / GTP cyclohydrolase II: ribB (ZMTM_19900).
2. 2,5-Diamino-6-(5-phospho-D-ribosylamino)pyrimidin-4(3H)-one <=> 5-Amino-6-(5'-phosphoribosylamino)uracil. 2,5-Diamino-6-(5-phospho-D-ribosylamino)pyrimidin-4(3H)-one + H2O <=> 5-Amino-6-(5'-phosphoribosylamino)uracil + Ammonia (R03459, EC 3.5.4.26). Catalysed by diaminohydroxyphosphoribosylaminopyrimidine deaminase / 5-amino-6-(5-phosphoribosylamino)uracil reductase: ribD (ZMTM_16640).
3. 5-Amino-6-(5'-phosphoribosylamino)uracil <=> 5-Amino-6-(5'-phospho-D-ribitylamino)uracil. 5-Amino-6-(5'-phospho-D-ribitylamino)uracil + NADP+ <=> 5-Amino-6-(5'-phosphoribosylamino)uracil + NADPH + H+ (R03458, EC 1.1.1.193). Catalysed by diaminohydroxyphosphoribosylaminopyrimidine deaminase / 5-amino-6-(5-phosphoribosylamino)uracil reductase: ribD.
4. 5-Amino-6-(5'-phospho-D-ribitylamino)uracil <=> 5-Amino-6-(1-D-ribitylamino)uracil. Reaction R07280.
5. New starting compound: D-Ribulose 5-phosphate <=> L-3,4-Dihydroxybutan-2-one 4-phosphate. D-Ribulose 5-phosphate <=> L-3,4-Dihydroxybutan-2-one 4-phosphate + Formate (R07281, EC 4.1.99.12). Catalysed by 3,4-dihydroxy 2-butanone 4-phosphate synthase / GTP cyclohydrolase II: ribB.
6. 5-Amino-6-(1-D-ribitylamino)uracil + L-3,4-Dihydroxybutan-2-one 4-phosphate <=> 6,7-Dimethyl-8-(D-ribityl)lumazine. 5-Amino-6-(1-D-ribitylamino)uracil + L-3,4-Dihydroxybutan-2-one 4-phosphate <=> 6,7-Dimethyl-8-(D-ribityl)lumazine + 2 H2O + Orthophosphate (R04457, EC 2.5.1.78). Catalysed by 6,7-dimethyl-8-ribityllumazine synthase: ribH (ZMTM_04330).
7. 6,7-Dimethyl-8-(D-ribityl)lumazine <=> Riboflavin. 2 6,7-Dimethyl-8-(D-ribityl)lumazine <=> Riboflavin + 5-Amino-6-(1-D-ribitylamino)uracil (R00066, EC 2.5.1.9). Catalysed by riboflavin synthase: ribE (ZMTM_19890).
8. Riboflavin <=> FMN. ATP + Riboflavin <=> ADP + FMN (R00549, EC 2.7.1.26). Catalysed by riboflavin kinase / FMN adenylyltransferase: ZMTM_20820.
9. FMN <=> FAD. ATP + FMN <=> Diphosphate + FAD (R00161, EC 2.7.7.2). Catalysed by riboflavin kinase / FMN adenylyltransferase: ZMTM_20820.

[Ubiquinone biosynthesis, prokaryotes, chorismate (+ polyprenyl-PP) => ubiquinol (module M00117, partly present)]
1. Chorismate <=> 4-Hydroxybenzoate. 4-Hydroxybenzoate + Pyruvate <=> Chorismate (R01302, EC 4.1.3.40). Catalysed by chorismate lyase: ubiC (ZMTM_00580); chorismate lyase / 3-hydroxybenzoate synthase: rapK (ZMTM_13760).
2. 4-Hydroxybenzoate + all-trans-Polyprenyl diphosphate <=> 4-Hydroxy-3-polyprenylbenzoate. all-trans-Polyprenyl diphosphate + 4-Hydroxybenzoate <=> 4-Hydroxy-3-polyprenylbenzoate + Diphosphate (R05000, EC 2.5.1.39). Catalysed by 4-hydroxybenzoate polyprenyltransferase: ubiA (ZMTM_00590).
3. 4-Hydroxy-3-polyprenylbenzoate <=> 2-Polyprenylphenol. Reaction R04985.
4. 2-Polyprenylphenol <=> 2-Polyprenyl-6-hydroxyphenol. 2-Polyprenylphenol + NADPH + H+ + Oxygen <=> 2-Polyprenyl-6-hydroxyphenol + NADP+ + H2O (R08768, EC 1.14.13.240). Catalysed by 2-polyprenylphenol 6-hydroxylase: ZMTM_20390.
5. 2-Polyprenyl-6-hydroxyphenol <=> 2-Polyprenyl-6-methoxyphenol. 2-Polyprenyl-6-hydroxyphenol + S-Adenosyl-L-methionine <=> 2-Polyprenyl-6-methoxyphenol + S-Adenosyl-L-homocysteine (R08769, EC 2.1.1.222). Catalysed by 2-polyprenyl-6-hydroxyphenyl methylase / 3-demethylubiquinone-9 3-methyltransferase: ubiG (ZMTM_14780).
6. 2-Polyprenyl-6-methoxyphenol <=> 2-Methoxy-6-all-trans-polyprenyl-1,4-benzoquinol. 2-Polyprenyl-6-methoxyphenol + Oxygen <=> 2-Methoxy-6-all-trans-polyprenyl-1,4-benzoquinol + H2O (R12658, EC 1.14.13.-). Catalysed by 2-octaprenyl-6-methoxyphenol hydroxylase: ubiH (ZMTM_20400).
7. 2-Methoxy-6-all-trans-polyprenyl-1,4-benzoquinol <=> 5-Methoxy-2-methyl-3-(all-trans-polyprenyl)benzene-1,4-diol. S-Adenosyl-L-methionine + 2-Methoxy-6-all-trans-polyprenyl-1,4-benzoquinol <=> S-Adenosyl-L-homocysteine + 5-Methoxy-2-methyl-3-(all-trans-polyprenyl)benzene-1,4-diol (R09737, EC 2.1.1.201). Catalysed by demethylmenaquinone methyltransferase / 2-methoxy-6-polyprenyl-1,4-benzoquinol methylase: ubiE (ZMTM_07330).
8. 5-Methoxy-2-methyl-3-(all-trans-polyprenyl)benzene-1,4-diol <=> 3-Demethylubiquinol. 5-Methoxy-2-methyl-3-(all-trans-polyprenyl)benzene-1,4-diol + Reduced acceptor + Oxygen <=> 3-Demethylubiquinol + Acceptor + H2O (R12067, EC 1.14.99.60). Catalysed by 3-demethoxyubiquinol 3-hydroxylase: coq7 (ZMTM_03510).
9. 3-Demethylubiquinol <=> Ubiquinol. S-Adenosyl-L-methionine + 3-Demethylubiquinol <=> S-Adenosyl-L-homocysteine + Ubiquinol (R12657, EC 2.1.1.64). Catalysed by 2-polyprenyl-6-hydroxyphenyl methylase / 3-demethylubiquinone-9 3-methyltransferase: ubiG.

[C5 isoprenoid biosynthesis, non-mevalonate pathway (module M00096, partly present)]
1. D-Glyceraldehyde 3-phosphate + Pyruvate <=> 1-Deoxy-D-xylulose 5-phosphate. Pyruvate + D-Glyceraldehyde 3-phosphate <=> 1-Deoxy-D-xylulose 5-phosphate + CO2 (R05636, EC 2.2.1.7). Catalysed by 1-deoxy-D-xylulose-5-phosphate synthase: dxs (ZMTM_20270).
2. 1-Deoxy-D-xylulose 5-phosphate <=> 2-C-Methyl-D-erythritol 4-phosphate. 2-C-Methyl-D-erythritol 4-phosphate + NADP+ <=> 1-Deoxy-D-xylulose 5-phosphate + NADPH + H+ (R05688, EC 1.1.1.267). Catalysed by 1-deoxy-D-xylulose-5-phosphate reductoisomerase: dxr (ZMTM_13000).
3. 2-C-Methyl-D-erythritol 4-phosphate <=> 4-(Cytidine 5'-diphospho)-2-C-methyl-D-erythritol. 2-C-Methyl-D-erythritol 4-phosphate + CTP <=> 4-(Cytidine 5'-diphospho)-2-C-methyl-D-erythritol + Diphosphate (R05633, EC 2.7.7.60). Catalysed by 2-C-methyl-D-erythritol 4-phosphate cytidylyltransferase: ispD (ZMTM_10370).
4. 4-(Cytidine 5'-diphospho)-2-C-methyl-D-erythritol <=> 2-Phospho-4-(cytidine 5'-diphospho)-2-C-methyl-D-erythritol. 4-(Cytidine 5'-diphospho)-2-C-methyl-D-erythritol + ATP <=> 2-Phospho-4-(cytidine 5'-diphospho)-2-C-methyl-D-erythritol + ADP (R05634, EC 2.7.1.148). Catalysed by 4-diphosphocytidyl-2-C-methyl-D-erythritol kinase: ispE (ZMTM_07230).
5. 2-Phospho-4-(cytidine 5'-diphospho)-2-C-methyl-D-erythritol <=> 2-C-Methyl-D-erythritol 2,4-cyclodiphosphate. 2-Phospho-4-(cytidine 5'-diphospho)-2-C-methyl-D-erythritol <=> 2-C-Methyl-D-erythritol 2,4-cyclodiphosphate + CMP (R05637, EC 4.6.1.12). Catalysed by 2-C-methyl-D-erythritol 2,4-cyclodiphosphate synthase: ispF (ZMTM_10380).
6. 2-C-Methyl-D-erythritol 2,4-cyclodiphosphate <=> 1-Hydroxy-2-methyl-2-butenyl 4-diphosphate. 2-C-Methyl-D-erythritol 2,4-cyclodiphosphate + 2 Reduced ferredoxin <=> 1-Hydroxy-2-methyl-2-butenyl 4-diphosphate + H2O + 2 Oxidized ferredoxin (R08689, EC 1.17.7.1). Catalysed by (E)-4-hydroxy-3-methylbut-2-enyl-diphosphate synthase: ispG (ZMTM_15180). Alternatively: 1-Hydroxy-2-methyl-2-butenyl 4-diphosphate + H2O + Oxidized flavodoxin <=> 2-C-Methyl-D-erythritol 2,4-cyclodiphosphate + Reduced flavodoxin (R10859, EC 1.17.7.3). Catalysed by (E)-4-hydroxy-3-methylbut-2-enyl-diphosphate synthase: ispG.
7. 1-Hydroxy-2-methyl-2-butenyl 4-diphosphate <=> Isopentenyl diphosphate. 1-Hydroxy-2-methyl-2-butenyl 4-diphosphate + 2 Reduced ferredoxin + 2 H+ <=> Isopentenyl diphosphate + 2 Oxidized ferredoxin + H2O (R05884, EC 1.17.7.4). Catalysed by 4-hydroxy-3-methylbut-2-en-1-yl diphosphate reductase: ispH (ZMTM_24140).
8. Isopentenyl diphosphate <=> Dimethylallyl diphosphate. Reaction R01123.

[Lysine biosynthesis, DAP aminotransferase pathway, aspartate => lysine (module M00527, partly present)]
1. L-Aspartate <=> 4-Phospho-L-aspartate. Reaction R00480 (ZMTM_06110), as in step 1 of module M00018.
2. 4-Phospho-L-aspartate <=> L-Aspartate 4-semialdehyde. Reaction R02291 (asd), as in step 2 of module M00018.
3. L-Aspartate 4-semialdehyde <=> (2S,4S)-4-Hydroxy-2,3,4,5-tetrahydrodipicolinate. L-Aspartate 4-semialdehyde + Pyruvate <=> (2S,4S)-4-Hydroxy-2,3,4,5-tetrahydrodipicolinate + H2O (R10147, EC 4.3.3.7). Catalysed by 4-hydroxy-tetrahydrodipicolinate synthase: dapA (ZMTM_18910).
4. (2S,4S)-4-Hydroxy-2,3,4,5-tetrahydrodipicolinate <=> 2,3,4,5-Tetrahydrodipicolinate. 2,3,4,5-Tetrahydrodipicolinate + NAD+ + H2O <=> (2S,4S)-4-Hydroxy-2,3,4,5-tetrahydrodipicolinate + NADH + H+ (R04198, EC 1.17.1.8). Catalysed by 4-hydroxy-tetrahydrodipicolinate reductase: dapB (ZMTM_17990). Alternatively: 2,3,4,5-Tetrahydrodipicolinate + NADP+ + H2O <=> (2S,4S)-4-Hydroxy-2,3,4,5-tetrahydrodipicolinate + NADPH + H+ (R04199, EC 1.17.1.8). Catalysed by 4-hydroxy-tetrahydrodipicolinate reductase: dapB.
5. 2,3,4,5-Tetrahydrodipicolinate <=> LL-2,6-Diaminoheptanedioate. Reaction R07613.
6. LL-2,6-Diaminoheptanedioate <=> meso-2,6-Diaminoheptanedioate (R02735, EC 5.1.1.7). Catalysed by diaminopimelate epimerase: dapF (ZMTM_01470).
7. meso-2,6-Diaminoheptanedioate <=> L-Lysine. meso-2,6-Diaminoheptanedioate <=> L-Lysine + CO2 (R00451, EC 4.1.1.20). Catalysed by diaminopimelate decarboxylase: lysA (ZMTM_24100).

[Ornithine-ammonia cycle (module M00978, partly present)]
1. Ammonia <=> L-Glutamine. ATP + L-Glutamate + Ammonia <=> ADP + Orthophosphate + L-Glutamine (R00253, EC 6.3.1.2). Catalysed by glutamine synthetase: ZMTM_08710, ZMTM_12800, ZMTM_12890, ZMTM_13420, glnA (ZMTM_23180).
2. L-Glutamine <=> Carbamoyl phosphate. 2 ATP + L-Glutamine + HCO3- + H2O <=> 2 ADP + Orthophosphate + L-Glutamate + Carbamoyl phosphate (R00575, EC 6.3.5.5). Catalysed by carbamoyl-phosphate synthase large subunit: carB (ZMTM_17970); carbamoyl-phosphate synthase small subunit: carA (ZMTM_17980).
3. Carbamoyl phosphate <=> L-Citrulline. Carbamoyl phosphate + L-Ornithine <=> Orthophosphate + L-Citrulline (R01398, EC 2.1.3.3). Catalysed by ornithine carbamoyltransferase: argF (ZMTM_11270).
4. L-Citrulline <=> N-(L-Arginino)succinate. ATP + L-Citrulline + L-Aspartate <=> AMP + Diphosphate + N-(L-Arginino)succinate (R01954, EC 6.3.4.5). Catalysed by argininosuccinate synthase: argG (ZMTM_11290).
5. N-(L-Arginino)succinate <=> L-Arginine. N-(L-Arginino)succinate <=> Fumarate + L-Arginine (R01086, EC 4.3.2.1). Catalysed by argininosuccinate lyase: argH (ZMTM_00440).
6. L-Arginine <=> CO2 + Ammonia. Reaction R13308.

[Pantothenate biosynthesis, valine/L-aspartate => pantothenate (module M00119, partly present)]
1. L-Valine <=> 3-Methyl-2-oxobutanoic acid. Reaction R01214 (ilvE), as in step 5 of module M00019.
2. 3-Methyl-2-oxobutanoic acid <=> 2-Dehydropantoate. 5,10-Methylenetetrahydrofolate + 3-Methyl-2-oxobutanoic acid + H2O <=> Tetrahydrofolate + 2-Dehydropantoate (R01226, EC 2.1.2.11). Catalysed by 3-methyl-2-oxobutanoate hydroxymethyltransferase: panB (ZMTM_06340).
3. 2-Dehydropantoate <=> (R)-Pantoate. Reaction R02472.
4. New starting compound: L-Aspartate <=> beta-Alanine. L-Aspartate <=> beta-Alanine + CO2 (R00489, EC 4.1.1.11). Catalysed by aspartate 1-decarboxylase: panD (ZMTM_06310).
5. (R)-Pantoate + beta-Alanine <=> Pantothenate. ATP + (R)-Pantoate + beta-Alanine <=> AMP + Diphosphate + Pantothenate (R02473, EC 6.3.2.1). Catalysed by pantoate--beta-alanine ligase: panC (ZMTM_06330).

[Trehalose biosynthesis, D-glucose-1P => trehalose (module M00565, partly present)]
1. D-Glucose 1-phosphate <=> ADP-glucose. ATP + D-Glucose 1-phosphate <=> Diphosphate + ADP-glucose (R00948, EC 2.7.7.27). Catalysed by glucose-1-phosphate adenylyltransferase: glgC (ZMTM_14420).
2. ADP-glucose <=> Amylose. ADP-glucose + Amylose <=> ADP + Amylose (R02421, EC 2.4.1.21). Catalysed by starch synthase: glgA (ZMTM_12340).
3. Amylose <=> Starch (R02110, EC 2.4.1.18). Catalysed by 1,4-alpha-glucan branching enzyme: glgB (ZMTM_14430).
4. Starch <=> Maltodextrin. Starch + n H2O <=> (n+1) Maltodextrin (R11261, EC 3.2.1.68). Catalysed by isoamylase: ZMTM_05570.
5. Maltodextrin <=> 1-alpha-D-[(1->4)-alpha-D-Glucosyl](n-1)-alpha-D-glucopyranoside. Reaction R01824.
6. 1-alpha-D-[(1->4)-alpha-D-Glucosyl](n-1)-alpha-D-glucopyranoside <=> alpha,alpha-Trehalose. Reaction R11256.

[C10-C20 isoprenoid biosynthesis, bacteria (module M00364, partly present)]
1. Dimethylallyl diphosphate + Isopentenyl diphosphate <=> Geranyl diphosphate. Dimethylallyl diphosphate + Isopentenyl diphosphate <=> Diphosphate + Geranyl diphosphate (R01658, EC 2.5.1.1). Catalysed by farnesyl diphosphate synthase: ZMTM_20260.
2. Geranyl diphosphate + Isopentenyl diphosphate <=> trans,trans-Farnesyl diphosphate. Geranyl diphosphate + Isopentenyl diphosphate <=> Diphosphate + trans,trans-Farnesyl diphosphate (R02003, EC 2.5.1.10). Catalysed by farnesyl diphosphate synthase: ZMTM_20260.
3. trans,trans-Farnesyl diphosphate + Isopentenyl diphosphate <=> Geranylgeranyl diphosphate. Reaction R02061.

[Further reactions]
- Geranylgeranyl diphosphate <=> Prephytoene diphosphate. 2 Geranylgeranyl diphosphate <=> Diphosphate + Prephytoene diphosphate (R02065, EC 2.5.1.32). Catalysed by 15-cis-phytoene synthase: ZMTM_12450.
- Prephytoene diphosphate <=> 15-cis-Phytoene. Prephytoene diphosphate <=> Diphosphate + 15-cis-Phytoene (R04218, EC 2.5.1.32). Catalysed by 15-cis-phytoene synthase: ZMTM_12450.
- 2-Phosphoglycolate <=> Glycolate. 2-Phosphoglycolate + H2O <=> Glycolate + Orthophosphate (R01334, EC 3.1.3.18). Catalysed by phosphoglycolate phosphatase: ZMTM_14470.
- Hydrogen peroxide <=> Oxygen. 2 Hydrogen peroxide <=> Oxygen + 2 H2O (R00009, EC 1.11.1.6). Catalysed by catalase: katB (ZMTM_20780), ZMTM_25180.
- Glycine <=> L-Serine. 5,10-Methylenetetrahydrofolate + Glycine + H2O <=> Tetrahydrofolate + L-Serine (R00945, EC 2.1.2.1). Catalysed by glycine hydroxymethyltransferase: glyA1 (ZMTM_16660).
- Glycine <=> Ammonia. Glycine + Tetrahydrofolate + NAD+ <=> 5,10-Methylenetetrahydrofolate + Ammonia + CO2 + NADH + H+ (R01221, EC 1.4.1.27). Catalysed by dihydrolipoyl dehydrogenase: lpdA (ZMTM_19500); glycine cleavage system H protein: gcvH (ZMTM_02150).
- Demethylmenaquinol <=> Menaquinol. Demethylmenaquinol + S-Adenosyl-L-methionine <=> Menaquinol + S-Adenosyl-L-homocysteine (R09736, EC 2.1.1.163). Catalysed by demethylmenaquinone methyltransferase / 2-methoxy-6-polyprenyl-1,4-benzoquinol methylase: ubiE.
- 3,4-Dihydroxy-L-phenylalanine <=> 4,5-seco-Dopa. 3,4-Dihydroxy-L-phenylalanine + Oxygen <=> 4,5-seco-Dopa (R08836, EC 1.13.11.-). Catalysed by 4,5-DOPA dioxygenase extradiol: ZMTM_25250.
- D-Fructose 6-phosphate <=> D-Mannose 6-phosphate. D-Mannose 6-phosphate <=> D-Fructose 6-phosphate (R00772, EC 5.3.1.8). Catalysed by mannose-1-phosphate guanylyltransferase / mannose-6-phosphate isomerase: xanB (ZMTM_05140).
- D-Mannose 6-phosphate <=> D-Mannose 1-phosphate (R01818, EC 5.4.2.8). Catalysed by phosphomannomutase: ZMTM_05200; phosphomannomutase / phosphoglucomutase: pgm (ZMTM_16740).
- D-Mannose 1-phosphate <=> GDP-mannose. GTP + D-Mannose 1-phosphate <=> Diphosphate + GDP-mannose (R00885, EC 2.7.7.13). Catalysed by mannose-1-phosphate guanylyltransferase / mannose-6-phosphate isomerase: xanB.
- Isopenicillin N <=> Penicillin N (R04147, EC 5.1.1.17). Catalysed by isopenicillin-N epimerase: cefD (ZMTM_08360).
- Anthraniloyl-CoA <=> 2-Methylquinolin-4-ol. Anthraniloyl-CoA + 2 Malonyl-CoA <=> 2-Methylquinolin-4-ol + 3 CO2 + 3 CoA (R12049, EC 2.3.1.-). Catalysed by acyl carrier protein: acpP_1 (ZMTM_13200), acpC (ZMTM_13910), acpP_2 (ZMTM_23900).
- Indoleglycerol phosphate <=> Indole. Indoleglycerol phosphate <=> Indole + D-Glyceraldehyde 3-phosphate (R02340, EC 4.2.1.20). Catalysed by tryptophan synthase alpha chain: trpA; tryptophan synthase beta chain: trpB.
- L-Methionine <=> S-Adenosyl-L-methionine. Orthophosphate + Diphosphate + S-Adenosyl-L-methionine <=> ATP + L-Methionine + H2O (R00177, EC 2.5.1.6). Catalysed by S-adenosylmethionine synthetase: metK (ZMTM_01490).
- Acetyl-CoA + Oxaloacetate <=> Citrate. Citrate + CoA <=> Acetyl-CoA + H2O + Oxaloacetate (R00351, EC 2.3.3.1). Catalysed by citrate synthase: ZMTM_00660.
- Citrate <=> cis-Aconitate. Citrate <=> cis-Aconitate + H2O (R01325, EC 4.2.1.3). Catalysed by aconitate hydratase 2 / 2-methylisocitrate dehydratase: ZMTM_09190.
- cis-Aconitate <=> Isocitrate. Isocitrate <=> cis-Aconitate + H2O (R01900, EC 4.2.1.3). Catalysed by aconitate hydratase 2 / 2-methylisocitrate dehydratase: ZMTM_09190.
